acetylene degradation in an organism or community that the file does not name
Subsystem of SRR22360815_bin.4 (ParkinsonLab/Chicken_microbiome), a genome-scale metabolic model of an organism or community that the file does not name. It holds 19 reactions and 3 genes.

1. acetyl-CoA:phosphate acetyltransferase (rxn00173_c0), EC 2.3.1.8
   Phosphate + Acetyl-CoA ⇌ CoA + Acetylphosphate  (cytosol)
   Genes: k141_39809_825_1823
   KEGG R00230; MetaNetX MNXR103319

2. ATP:acetate phosphotransferase (rxn00225_c0), EC 2.7.2.1
   ATP + Acetate ⇌ ADP + Acetylphosphate  (cytosol)
   Genes: k141_56204_296_1492
   KEGG R00315; MetaNetX MNXR95269

3. Ethanol:NAD+ oxidoreductase (rxn00543_c0), EC 1.1.1.1
   NAD + Ethanol ⇌ H+ + NADH + Acetaldehyde  (cytosol)
   Genes: k141_55619_2774_3931
   KEGG R00754; MetaNetX MNXR95725

4. Glycerol:NAD+ oxidoreductase (rxn00763_c0), EC 1.1.1.1
   NAD + Glycerol ⇌ H+ + NADH + D-Glyceraldehyde  (cytosol)
   Genes: k141_55619_2774_3931
   KEGG R01036; MetaNetX MNXR95709

5. Retinol:NAD+ oxidoreductase (rxn01530_c0), EC 1.1.1.1
   NAD + Retinol ⇌ H+ + NADH + Retinal  (cytosol)
   Genes: k141_55619_2774_3931
   KEGG R02124; MetaNetX MNXR103439

6. Propane-1,3-diol:NAD+ 1-oxidoreductase (rxn01710_c0), EC 1.1.1.202
   H+ + NADH + Propanal ⇌ NAD + Optal  (cytosol)
   Genes: k141_55619_2774_3931
   KEGG R02377; MetaNetX MNXR95727

7. Phenylethylalcohol:NAD+ oxidoreductase (rxn01902_c0), EC 1.1.1.1
   NAD + 2-phenylethanol ⇌ H+ + NADH + alpha-Tolualdehyde  (cytosol)
   Genes: k141_55619_2774_3931
   KEGG R02611; MetaNetX MNXR95722

8. 4-Hydroxyphenylethanol:NAD+ oxidoreductase (rxn02996_c0), EC 1.1.1.1
   NAD + Tyrosol ⇌ H+ + NADH + 4-Hydroxyphenylacetaldehyde  (cytosol)
   Genes: k141_55619_2774_3931
   KEGG R04304; MetaNetX MNXR108795

9. rxn03282 (rxn03282_c0), EC 1.1.1.1
   NAD + 5beta-Cholestane-3alpha,7alpha,26-triol ⇌ H+ + NADH + 3alpha,7alpha-Dihydroxy-5beta-cholestan-26-al  (cytosol)
   Genes: k141_55619_2774_3931
   KEGG R04805; MetaNetX MNXR109129

10. 3,4-Dihydroxyphenylethyleneglycol:NAD+ oxidoreductase (rxn03333_c0), EC 1.1.1.1
   NAD + 3,4-Dihydroxyphenylethyleneglycol ⇌ H+ + NADH + 3,4-Dihydroxymandelaldehyde  (cytosol)
   Genes: k141_55619_2774_3931
   KEGG R04880; MetaNetX MNXR94833

11. 3-Methylbutanol:NAD(P) oxidoreductase (rxn03955_c0), EC 1.1.1.1
   NAD + Isoamyl alcohol ⇌ H+ + NADH + 3-Methylbutanal  (cytosol)
   Genes: k141_55619_2774_3931
   MetaNetX MNXR95720

12. 1-hydroxymethylnaphthalene:NAD+ oxidoreductase (rxn04726_c0), EC 1.1.1.1
   NAD + 1-Naphthalenemethanol ⇌ H+ + NADH + 1-Naphthaldehyde  (cytosol)
   Genes: k141_55619_2774_3931
   KEGG R06917; MetaNetX MNXR110642

13. (2-naphthyl)methanol:NAD+ oxidoreductase (rxn04736_c0), EC 1.1.1.1
   NAD + (2-Naphthyl)methanol ⇌ H+ + NADH + 2-Naphthaldehyde  (cytosol)
   Genes: k141_55619_2774_3931
   KEGG R06927; MetaNetX MNXR110652

14. Trichloroethanol:NAD+ oxidoreductase (rxn04908_c0), EC 1.1.1.1
   H+ + NADH + Chloral hydrate → H2O + NAD + Trichloroethanol  (cytosol)
   Genes: k141_55619_2774_3931
   KEGG R07105; MetaNetX MNXR110813

15. alcophosphamide:NAD+ oxidoreductase (rxn11809_c0), EC 1.1.1.1
   H+ + NADH + Aldophosphamide ⇌ NAD + Alcophosphamide  (cytosol)
   Genes: k141_55619_2774_3931
   KEGG R08281; MetaNetX MNXR111836

16. 2-phenyl-1,3-propanediol monocarbamate:NAD+ oxidoreductase (rxn11834_c0), EC 1.1.1.1
   NAD + 2-Phenyl-1,3-propanediol monocarbamate ⇌ H+ + NADH + 3-Carbamoyl-2-phenylpropionaldehyde  (cytosol)
   Genes: k141_55619_2774_3931
   KEGG R08306; MetaNetX MNXR111858

17. 4-hydroxy-5-phenyltetrahydro-1,3-oxazin-2-one:NAD+ oxidoreductase (rxn11838_c0), EC 1.1.1.1
   NAD + 4-Hydroxy-5-phenyltetrahydro-1,3-oxazin-2-one ⇌ H+ + NADH + 5-Phenyl-1,3-oxazinane-2,4-dione  (cytosol)
   Genes: k141_55619_2774_3931
   KEGG R08310; MetaNetX MNXR111862

18. trans-3-Chloro-2-propene-1-ol:NAD+ oxidoreductase (rxn14054_c0), EC 1.1.1.1
   NAD + trans-3-Chloro-2-propene-1-ol ⇌ H+ + NADH + 3-Chloroallyl aldehyde  (cytosol)
   Genes: k141_55619_2774_3931
   KEGG R05233; MetaNetX MNXR109409

19. cis-3-Chloro-2-propene-1-ol:NAD+ oxidoreductase (rxn14089_c0), EC 1.1.1.1
   NAD + cis-3-Chloro-2-propene-1-ol ⇌ H+ + NADH + cis-3-Chloroallyl aldehyde  (cytosol)
   Genes: k141_55619_2774_3931
   KEGG R05234; MetaNetX MNXR109410